One subsystem of 1055527.3 (emmamglass/PATHGENN), a genome-scale metabolic model of Helicobacter pylori ELS37: 4 reactions and 4 genes.
The model file names no subsystems; reactions are grouped by the subsystem or pathway that their identifiers have in BiGG, VMH, KEGG or MetaCyc, so a group may be only a fragment of its pathway.
Gene identifiers with a prefix, such as hpe:HPELS_02370, appear to be sequence matches in KEGG and can belong to other species.

- 6-Thioinosine 5'-monophosphate + H2O + NAD <=> 6-Thioxanthine 5'-monophosphate + NADH + H+ in the cytosol. 6-thioinosine 5'-monophosphate:NAD+ oxidoreductase (EC 1.1.1.205), encoded by hpe:HPELS_02370.
- 6-Thioxanthine 5'-monophosphate + H2O + ATP + L-Glutamine <=> 6-Thioguanosine monophosphate + PPi + AMP + L-Glutamate + 3 H+ in the cytosol. 6-Thioxanthine 5'-Monophosphate:L-Glutamine Amido-Ligase (Amp-Forming) (EC 6.3.5.2), encoded by hpe:HPELS_01480.
- 5'-Deoxy-5-fluorocytidine + H2O + H+ <=> Doxifluridine + NH3 in the cytosol. 5'-deoxy-5-fluorocytidine aminohydrolase (EC 3.5.4.5), encoded by dau:Daud_2046.
- 2-Fluoro-3-ureidopropionic acid + H2O + 2 H+ => alpha-Fluoro-beta-alanine + CO2 + NH3 in the cytosol. alpha-fluoro-beta-ureidopropionic acid amidohydrolase (EC 3.5.1.6), encoded by hhe:HH_1352.

Genes: hpe:HPELS_01480, hpe:HPELS_02370, dau:Daud_2046, hhe:HH_1352

Subsystem: Drug metabolism - other enzymes